Transport, vacuole in Yarrowia lipolytica
Subsystem of Genome-scale model of Yarrowia lipolytica W29 (yhong075-sketch/iyali26_gem), a genome-scale metabolic model of Yarrowia lipolytica. It holds 29 reactions and 17 genes.

1. glutathione transport, EC 7.4.2.10
   glutathione [cytoplasm] → glutathione [vacuole]
   Genes: COBRAProtein774 [YALI1E30173g] or YALI1_D31719g [YALI1D31719g] or YALI1_A20558g [YALI1A20558g] or YALI1_A17289g [YALI1A17289g] or YALI1_C25190g [YALI1C25190g] or COBRAProtein773 [YALI1E10951g] or YALI1_F39426g [YALI1F39426g] or COBRAProtein601 [YALI1E30014g] or YALI1_F15961g [YALI1F15961g] Closed in the default model.

2. glycogen vacuolar 'transport' via autophagy
   glycogen [cytoplasm] → glycogen [vacuole] Closed in the default model.

3. glucose transport, vacuolar
   D-glucose [cytoplasm] → D-glucose [vacuole] Closed in the default model.

4. phosphate transport
   phosphate [cytoplasm] → phosphate [vacuole] Closed in the default model.

5. trehalose vacuolar transport
   trehalose [cytoplasm] → trehalose [vacuole] Closed in the default model.

6. water diffusion
   H2O [cytoplasm] → H2O [vacuole] Closed in the default model.

7. Ala-Gly transport via proton antiport
   Ala-Gly [cytoplasm] ⇌ Ala-Gly [vacuole]

8. L-alanine transport (vacuole)
   L-alanine [cytoplasm] ⇌ L-alanine [vacuole]

9. L-asparagine transport
   L-asparagine [cytoplasm] + H+_p+1 [vacuole] → H+_p+1 [cytoplasm] + L-asparagine [vacuole]
   Genes: YALI1_F37658g [YALI1F37658g] Closed in the default model.

10. L-aspartate transport
   H+_p+1 [vacuole] + L-asparagine [vacuole] → H+_p+1 [cytoplasm] + L-asparagine [cytoplasm]
   Genes: COBRAProtein791 [YALI1E13514g] Closed in the default model.

11. spermidine transport
   spermidine [cytoplasm] + H+_p+1 [vacuole] + 2 H+_p+1 [cytoplasm] → spermidine [vacuole]
   Genes: YALI1_A15624g [YALI1A15624g] or YALI1_F10342g [YALI1F10342g] Closed in the default model.

12. H+ diffusion
   H+_p+1 [cytoplasm] → H+_p+1 [vacuole] Closed in the default model.

13. L-aspartate transport
   H+_p+1 [vacuole] + L-aspartate [vacuole] → H+_p+1 [cytoplasm] + L-aspartate [cytoplasm]
   Genes: YALI1_D14670g [YALI1D14670g] Closed in the default model.

14. Gly-Asp transport via proton antiport
   H+_p+1 [cytoplasm] + Gly-Asp [cytoplasm] ⇌ H+_p+1 [vacuole] + Gly-Asp [vacuole]

15. L-glutamate transport
   H+_p+1 [vacuole] + L-glutamate [vacuole] → H+_p+1 [cytoplasm] + L-glutamate [cytoplasm]
   Genes: YALI1_D14670g [YALI1D14670g] Closed in the default model.

16. Gly-glu transport via proton antiport
   H+_p+1 [cytoplasm] + Gly_Glu [cytoplasm] ⇌ H+_p+1 [vacuole] + Gly_Glu [vacuole]

17. L-glutamine transport
   L-glutamine [cytoplasm] + H+_p+1 [vacuole] → H+_p+1 [cytoplasm] + L-glutamine [vacuole]
   Genes: YALI1_F37658g [YALI1F37658g] Closed in the default model.

18. L-glutamine transport
   H+_p+1 [vacuole] + L-glutamine [vacuole] → H+_p+1 [cytoplasm] + L-glutamine [cytoplasm]
   Genes: COBRAProtein791 [YALI1E13514g] Closed in the default model.

19. Glycine transport (vacuole)
   H+_p+1 [cytoplasm] + L-glycine [cytoplasm] ⇌ H+_p+1 [vacuole] + L-glycine [vacuole]

20. L-isoleucine transport
   L-isoleucine [cytoplasm] + H+_p+1 [vacuole] → H+_p+1 [cytoplasm] + L-isoleucine [vacuole]
   Genes: YALI1_F37658g [YALI1F37658g]

21. L-isoleucine transport
   H+_p+1 [vacuole] + L-isoleucine [vacuole] → H+_p+1 [cytoplasm] + L-isoleucine [cytoplasm]
   Genes: COBRAProtein795 [YALI1C04798g] or COBRAProtein791 [YALI1E13514g] Closed in the default model.

22. proline transport (vacuole)
   H+_p+1 [cytoplasm] + L-proline [cytoplasm] ⇌ H+_p+1 [vacuole] + L-proline [vacuole]

23. L-leucine transport, vacuoluar
   L-leucine [cytoplasm] + H+_p+1 [vacuole] → H+_p+1 [cytoplasm] + L-leucine [vacuole]
   Genes: YALI1_F37658g [YALI1F37658g] Closed in the default model.

24. L-leucine transport, vacuoluar
   H+_p+1 [vacuole] + L-leucine [vacuole] → H+_p+1 [cytoplasm] + L-leucine [cytoplasm]
   Genes: COBRAProtein791 [YALI1E13514g] or COBRAProtein795 [YALI1C04798g] Closed in the default model.

25. L-tyrosine transport
   L-tyrosine [cytoplasm] + H+_p+1 [vacuole] → H+_p+1 [cytoplasm] + L-tyrosine [vacuole]
   Genes: YALI1_E21478g [YALI1E21478g] or YALI1_F37658g [YALI1F37658g] Closed in the default model.

26. L-tyrosine transport
   H+_p+1 [vacuole] + L-tyrosine [vacuole] → H+_p+1 [cytoplasm] + L-tyrosine [cytoplasm]
   Genes: COBRAProtein791 [YALI1E13514g] or COBRAProtein795 [YALI1C04798g] Closed in the default model.

27. putrescine transport
   putrescine [cytoplasm] + H+_p+1 [vacuole] → H+_p+1 [cytoplasm] + putrescine [vacuole]
   Genes: YALI1_A15624g [YALI1A15624g] or YALI1_F10342g [YALI1F10342g] Closed in the default model.

28. spermine transport
   spermine [cytoplasm] + H+_p+1 [vacuole] → H+_p+1 [cytoplasm] + spermine [vacuole]
   Genes: YALI1_B27564g [YALI1B27564g] or YALI1_A15624g [YALI1A15624g] or YALI1_F10342g [YALI1F10342g] Closed in the default model.

29. cytosol nonspecific dipeptidase
   H2O + Gly_Glu → L-glutamate + L-glycine  (vacuole)